SRR9275195.asm1 (Gibbons-Lab/2021_microbiome_course_data): Metabolite Repair
Organism: an organism or community that the file does not name
8 reactions and 1 gene.
The model file names no subsystems; reactions are grouped by the subsystem or pathway that their identifiers have in BiGG, VMH, KEGG or MetaCyc, so a group may be only a fragment of its pathway.

1. NADH hydratase
   H2O + NADH → (R)-NADHX  (cytosol)
   Genes: k141_3_87 (can also be spontaneous)

2. NADHX epimerase
   Adenosine 5'-(3-{5-[(2S)-5-carbamoyl-2-hydroxy-3,4-dihydropyridin-1-yl]-5-deoxy-?-D-ribofuranosyl} dihydrogen diphosphate) ⇌ (R)-NADHX  (cytosol)

3. NADH hydratase
   H2O + NADH → Adenosine 5'-(3-{5-[(2S)-5-carbamoyl-2-hydroxy-3,4-dihydropyridin-1-yl]-5-deoxy-?-D-ribofuranosyl} dihydrogen diphosphate)  (cytosol)
   Genes: k141_3_87 (can also be spontaneous)

4. NADHX dehydratase
   ADP + Adenosine 5'-(3-{5-[(2S)-5-carbamoyl-2-hydroxy-3,4-dihydropyridin-1-yl]-5-deoxy-?-D-ribofuranosyl} dihydrogen diphosphate) → AMP + H+ + NADH + Phosphate  (cytosol)

5. NADPH hydratase
   H2O + NADPH → (R)-NADPHX  (cytosol)
   Genes: k141_3_87 (can also be spontaneous)

6. NADPHX epimerase
   (R)-NADPHX ⇌ (S)-NADPHX  (cytosol)

7. NADPHX dehydratase
   ADP + (S)-NADPHX → AMP + H+ + NADPH + Phosphate  (cytosol)

8. NADPH hydratase
   H2O + NADPH → (S)-NADPHX  (cytosol)
   Genes: k141_3_87 (can also be spontaneous)